One subsystem of OptFlux repository model iND750, a genome-scale metabolic model of Saccharomyces cerevisiae S288C: 18 reactions and 72 genes.

1. ATP synthase, Golgi Apparatus, EC 3.6.3.14
   ADP [GolgiApparatus] + 3 H+ [cytosol] + Phosphate [GolgiApparatus] → ATP [GolgiApparatus] + 2 H+ [GolgiApparatus] + H2O [GolgiApparatus]
   Genes: VMA2 [YBR127C] and VMA11 [YPL234C] and VMA1 [YDL185W] and VMA4 [YOR332W] and VMA6 [YLR447C] and VMA8 [YEL051W] and VMA5 [YKL080W] and VMA10 [YHR039C-A] and VMA16 [YHR026W] and STV1 [YMR054W] and VMA3 [YEL027W] and VMA13 [YPR036W] and VMA7 [YGR020C]

2. ATP synthase, mitochondrial, EC 3.6.3.14
   ADP [mitochondria] + 3 H+ [cytosol] + Phosphate [mitochondria] → ATP [mitochondria] + 2 H+ [mitochondria] + H2O [mitochondria]
   Genes: (ATP16 [YDL004W] and ATP7 [YKL016C] and ATP6 [Q0085] and ATP4 [YPL078C] and OLI1 [Q0130] and ATP17 [YDR377W] and ATP15 [YPL271W] and ATP18 [YML081C-A] and ATP14 [YLR295C] and ATP3 [YBR039W] and ATP2 [YJR121W] and ATP5 [YDR298C] and ATP8 [Q0080] and INH1 [YDL181W] and ATP1 [YBL099W]) or (ATP16 [YDL004W] and ATP18 [YML081C-A] and ATP14 [YLR295C] and ATP2 [YJR121W] and ATP19 [YOL077W-A] and ATP20 [YPR020W] and ATP5 [YDR298C] and TIM11 [YDR322C-A] and ATP7 [YKL016C] and ATP6 [Q0085] and ATP15 [YPL271W] and ATP17 [YDR377W] and OLI1 [Q0130] and ATP4 [YPL078C] and ATP3 [YBR039W] and INH1 [YDL181W] and ATP8 [Q0080] and ATP1 [YBL099W])

3. ATP synthase, vacuole, EC 3.6.3.14
   ADP [vacuole] + 3 H+ [cytosol] + Phosphate [vacuole] → ATP [vacuole] + 2 H+ [vacuole] + H2O [vacuole]
   Genes: VMA2 [YBR127C] and VMA11 [YPL234C] and VMA1 [YDL185W] and VPH1 [YOR270C] and VMA4 [YOR332W] and VMA6 [YLR447C] and VMA8 [YEL051W] and VMA5 [YKL080W] and VMA10 [YHR039C-A] and VMA16 [YHR026W] and VMA3 [YEL027W] and VMA13 [YPR036W] and VMA7 [YGR020C]

4. formate  dehydrogenase, cytosolic/mitochondrial, EC 1.2.2.1
   Formate [cytosol] + H+ [cytosol] + Ubiquinone-6 [mitochondria] → CO2 [cytosol] + Ubiquinol-6 [mitochondria]

5. fumarase, EC 4.2.1.2
   Fumarate + H2O ⇌ L-Malate  (cytosol)
   Genes: FUM1 [YPL262W]

6. malate dehydrogenase, EC 1.1.1.37
   L-Malate + NAD+ ⇌ H+ + NADH + Oxaloacetate  (cytosol)
   Genes: MDH2 [YOL126C]

7. malate dehydrogenase, peroxisomal, EC 1.1.1.37
   L-Malate + NAD+ ⇌ H+ + NADH + Oxaloacetate  (peroxisome)
   Genes: MDH3 [YDL078C]

8. NADH dehydrogenase, cytosolic/mitochondrial, EC 1.6.99.3
   H+ [cytosol] + NADH [cytosol] + Ubiquinone-6 [mitochondria] → NAD+ [cytosol] + Ubiquinol-6 [mitochondria]
   Genes: (NDE1 [YMR145C]) or (NDE2 [YDL085W])

9. NADH dehydrogenase, mitochondrial, EC 1.6.99.3
   H+ + NADH + Ubiquinone-6 → NAD+ + Ubiquinol-6  (mitochondria)
   Genes: (NDI1 [YML120C]) or (ACP1 [YKL192C])

10. inorganic diphosphatase, EC 3.6.1.1
   H2O + Diphosphate → H+ + 2 Phosphate  (cytosol)
   Genes: IPP1 [YBR011C]

11. inorganic diphosphatase, EC 3.6.1.1
   H2O + Diphosphate → H+ + 2 Phosphate  (mitochondria)
   Genes: PPA2 [YMR267W]

12. succinate dehydrogenase (ubiquinone-6), mitochondrial, EC 1.3.5.1
   FADH2 + Ubiquinone-6 ⇌ FAD + Ubiquinol-6  (mitochondria)
   Genes: (SDH3 [YKL141W] and SDH4 [YDR178W] and SDH2 [YLL041C] and SDH9 [YJL045W]) or (SDH3 [YKL141W] and SDH4 [YDR178W] and SDH2 [YLL041C] and SDH1 [YKL148C]) or (SDH4 [YDR178W] and SDH2 [YLL041C] and SHH3 [YMR118C] and SDH1 [YKL148C]) or (SHH4 [YLR164W] and SDH3 [YKL141W] and SDH2 [YLL041C] and SDH1 [YKL148C])

13. cytochrome c oxidase, mitochondrial, EC 1.9.3.1
   4 Ferrocytochrome c [mitochondria] + 6 H+ [mitochondria] + O2 [mitochondria] → 4 Ferricytochrome c [mitochondria] + 6 H+ [cytosol] + 2 H2O [mitochondria]
   Genes: (COX13 [YGL191W] and COX9 [YDL067C] and COX3 [Q0275] and COX12 [YLR038C] and COX4 [YGL187C] and COX2 [Q0250] and COX1 [Q0045] and COX7 [YMR256C] and COX5A [YNL052W] and COX6 [YHR051W] and COX8 [YLR395C]) or (COX13 [YGL191W] and COX9 [YDL067C] and COX3 [Q0275] and COX12 [YLR038C] and COX4 [YGL187C] and COX2 [Q0250] and COX1 [Q0045] and COX7 [YMR256C] and COX6 [YHR051W] and COX5B [YIL111W] and COX8 [YLR395C])

14. ubiquinol-6 cytochrome c reductase, EC 1.10.2.2
   2 Ferricytochrome c [mitochondria] + 1.5 H+ [mitochondria] + Ubiquinol-6 [mitochondria] → 2 Ferrocytochrome c [mitochondria] + 1.5 H+ [cytosol] + Ubiquinone-6 [mitochondria]
   Genes: QCR10 [YHR001W-A] and QCR8 [YJL166W] and QCR9 [YGR183C] and COR1 [YBL045C] and QCR6 [YFR033C] and RIP1 [YEL024W] and COB [Q0105] and QCR7 [YDR529C] and CYT1 [YOR065W] and QCR2 [YPR191W]

15. fumarate reductase, EC 1.3.99.1
   FADH2 + Fumarate → FAD + Succinate  (mitochondria)
   Genes: OSM1 [YJR051W]

16. succinate dehydrogenase, EC 1.3.99.1
   FAD + Succinate ⇌ FADH2 + Fumarate  (mitochondria)
   Genes: (SDH3 [YKL141W] and SDH4 [YDR178W] and SDH2 [YLL041C] and SDH9 [YJL045W]) or (SDH3 [YKL141W] and SDH4 [YDR178W] and SDH2 [YLL041C] and SDH1 [YKL148C]) or (SDH4 [YDR178W] and SDH2 [YLL041C] and SHH3 [YMR118C] and SDH1 [YKL148C]) or (SHH4 [YLR164W] and SDH3 [YKL141W] and SDH2 [YLL041C] and SDH1 [YKL148C])

17. fumarase, mitochondrial, EC 4.2.1.2
   Fumarate + H2O ⇌ L-Malate  (mitochondria)
   Genes: FUM1 [YPL262W]

18. malate dehydrogenase, mitochondrial, EC 1.1.1.37
   L-Malate + NAD+ ⇌ H+ + NADH + Oxaloacetate  (mitochondria)
   Genes: MDH1 [YKL085W]

Subsystem: Oxidative Phosphorylation